AGORA2 Lactococcus lactis subsp cremoris A76: Transport, extracellular
Organism: Lactococcus lactis subsp cremoris A76
140 reactions and 89 genes.
Reactions are grouped by the subsystem they have in other AGORA2 strains.

reaction | equation | compartment | EC | gene rule | PMID
26DAPt2r: meso-2,6-Diaminoheptanedioate transport via proton symport, reversible | meso-2,6-Diaminoheptanedioate [extracellular] + H+ [extracellular] <=> meso-2,6-Diaminoheptanedioate [cytoplasm] + H+ [cytoplasm] | several | - | - | -
2OBUTt2r: 2-Oxobutanoate transport via proton symport, reversible | 2-Oxobutanoate [extracellular] + H+ [extracellular] <=> 2-Oxobutanoate [cytoplasm] + H+ [cytoplasm] | several | - | - | -
4ABZt2: 4-aminobenzoic acid transport via proton symport | 4-Aminobenzoate [extracellular] + H+ [extracellular] => 4-Aminobenzoate [cytoplasm] + H+ [cytoplasm] | several | - | - | -
ACGApts: N-Acetyl-D-glucosamine transport via PEP:Pyr PTS | N-acetyl-D-glucosamine [extracellular] + Phosphoenolpyruvate [cytoplasm] => N-acetyl-D-glucosamine 6-phosphate(2-) [cytoplasm] + Pyruvate [cytoplasm] | several | 2.7.1.69 | unknown genes and LLH_RS00760 | -
ACtr: acetate transporter | Acetate [extracellular] <=> Acetate [cytoplasm] | several | - | - | -
ADEt2: adenine transport in via proton symport | Adenine [extracellular] + H+ [extracellular] => Adenine [cytoplasm] + H+ [cytoplasm] | several | - | - | -
ADNCNT3tc: Adenosine Transport Cnt3 | Adenosine [extracellular] + H+ [extracellular] <=> Adenosine [cytoplasm] + H+ [cytoplasm] | several | - | - | -
ALAASPabc: L-alanyl-L-aspartate transport via ABC system | L-alanyl-L-aspartate [extracellular] + ATP [cytoplasm] + H2O [cytoplasm] => ADP [cytoplasm] + L-alanyl-L-aspartate [cytoplasm] + H+ [cytoplasm] + phosphate [cytoplasm] | several | - | LLH_RS02810 or LLH_RS02015 or LLH_RS13315 or LLH_RS13305 or LLH_RS02820 or LLH_RS02005 or LLH_RS02010 or LLH_RS01990 or LLH_RS09805 or LLH_RS01995 or LLH_RS13300 or LLH_RS02825 | -
ALAGLNabc: L-alanyl-L-glutamine transport via ABC system | L-alanyl-L-glutamine [extracellular] + ATP [cytoplasm] + H2O [cytoplasm] => ADP [cytoplasm] + L-alanyl-L-glutamine [cytoplasm] + H+ [cytoplasm] + phosphate [cytoplasm] | several | - | LLH_RS13315 or LLH_RS02810 or LLH_RS02015 or LLH_RS02005 or LLH_RS13305 or LLH_RS02820 or LLH_RS02010 or LLH_RS01995 or LLH_RS02825 or LLH_RS13300 or LLH_RS01990 or LLH_RS09805 | -
ALAGLUabc: L-alanyl-L-glutamate transport via ABC system | L-alanyl-L-glutamate [extracellular] + ATP [cytoplasm] + H2O [cytoplasm] => ADP [cytoplasm] + L-alanyl-L-glutamate [cytoplasm] + H+ [cytoplasm] + phosphate [cytoplasm] | several | - | LLH_RS13315 or LLH_RS02015 or LLH_RS02810 or LLH_RS13305 or LLH_RS02820 or LLH_RS02005 or LLH_RS02010 or LLH_RS01995 or LLH_RS02825 or LLH_RS13300 or LLH_RS01990 or LLH_RS09805 | -
ALAGLYabc: L-alanylglycine transport via ABC system | L-alanylglycine [extracellular] + ATP [cytoplasm] + H2O [cytoplasm] => ADP [cytoplasm] + L-alanylglycine [cytoplasm] + H+ [cytoplasm] + phosphate [cytoplasm] | several | - | LLH_RS02015 or LLH_RS02810 or LLH_RS13315 or LLH_RS02820 or LLH_RS13305 or LLH_RS02005 or LLH_RS02010 or LLH_RS01990 or LLH_RS09805 or LLH_RS01995 or LLH_RS02825 or LLH_RS13300 | -
ALAHISabc: L-alanyl-L-histidine transport via ABC system | L-alanyl-L-histidine [extracellular] + ATP [cytoplasm] + H2O [cytoplasm] => ADP [cytoplasm] + L-alanyl-L-histidine [cytoplasm] + H+ [cytoplasm] + phosphate [cytoplasm] | several | - | LLH_RS13315 or LLH_RS02015 or LLH_RS02810 or LLH_RS02820 or LLH_RS13305 or LLH_RS02005 or LLH_RS02010 or LLH_RS01990 or LLH_RS09805 or LLH_RS01995 or LLH_RS02825 or LLH_RS13300 | -
ALALEUabc: L-alanyl-L-leucine transport via ABC system | L-alanyl-L-leucine [extracellular] + ATP [cytoplasm] + H2O [cytoplasm] => ADP [cytoplasm] + L-alanyl-L-leucine [cytoplasm] + H+ [cytoplasm] + phosphate [cytoplasm] | several | - | LLH_RS13315 or LLH_RS02015 or LLH_RS02810 or LLH_RS02005 or LLH_RS13305 or LLH_RS02820 or LLH_RS02010 or LLH_RS01990 or LLH_RS09805 or LLH_RS01995 or LLH_RS13300 or LLH_RS02825 | -
ALATHRabc: L-alanyl-L-threonine transport via ABC system | L-alanyl-L-threonine [extracellular] + ATP [cytoplasm] + H2O [cytoplasm] => ADP [cytoplasm] + L-alanyl-L-threonine [cytoplasm] + H+ [cytoplasm] + phosphate [cytoplasm] | several | - | LLH_RS13315 or LLH_RS02015 or LLH_RS02810 or LLH_RS02820 or LLH_RS13305 or LLH_RS02005 or LLH_RS02010 or LLH_RS09805 or LLH_RS01990 or LLH_RS13300 or LLH_RS02825 or LLH_RS01995 | -
ALAt2r: L-Alanine Reversible Transport via Proton Symport | L-alanine [extracellular] + H+ [extracellular] <=> L-alanine [cytoplasm] + H+ [cytoplasm] | several | - | - | -
ARBTpts: arbutin transport via PEP:Pyr PTS | Arbutin [extracellular] + Phosphoenolpyruvate [cytoplasm] => Arbutin 6-phosphate [cytoplasm] + Pyruvate [cytoplasm] | several | - | LLH_RS00760 and LLH_RS05285 and LLH_RS05285 and unknown gene and LLH_RS05285 | -
ARBabc: L-arabinose transport via ABC system | L-arabinose [extracellular] + ATP [cytoplasm] + H2O [cytoplasm] => ADP [cytoplasm] + L-arabinose [cytoplasm] + H+ [cytoplasm] + phosphate [cytoplasm] | several | 3.6.3.17 | LLH_RS02425 | -
ARGt2: L arginine transport in via proton symport | L-arginine [extracellular] + H+ [extracellular] => L-arginine [cytoplasm] + H+ [cytoplasm] | several | - | - | -
r1667: Y+Lat2 Utilized Transport | L-arginine [extracellular] + Ornithine [cytoplasm] <=> L-arginine [cytoplasm] + Ornithine [extracellular] | several | - | LLH_RS00820 or LLH_RS11180 | -
ARSENBabc: arsenobetaine transport in via ABC system | Arsenobetaine [extracellular] + ATP [cytoplasm] + H2O [cytoplasm] => ADP [cytoplasm] + Arsenobetaine [cytoplasm] + H+ [cytoplasm] + phosphate [cytoplasm] | several | - | LLH_RS05305 and LLH_RS05300 and LLH_RS05305 | -
ASPt2r: L-aspartate reversible transport via proton symport | L-aspartate [extracellular] + H+ [extracellular] <=> L-aspartate [cytoplasm] + H+ [cytoplasm] | several | - | - | -
BTNabc: Biotin transport via ABC system | ATP [cytoplasm] + Biotin [extracellular] + H2O [cytoplasm] => ADP [cytoplasm] + Biotin [cytoplasm] + H+ [cytoplasm] + phosphate [cytoplasm] | several | - | LLH_RS01835 | -
CAt4i: Calcium transport via proton antiport, irreversible | calcium(2+) [extracellular] + H+ [cytoplasm] => calcium(2+) [cytoplasm] + H+ [extracellular] | several | - | - | -
CD2abc1: cadmium transport out via ABC system | ATP [cytoplasm] + Cadmium [cytoplasm] + H2O [cytoplasm] => ADP [cytoplasm] + Cadmium [extracellular] + H+ [cytoplasm] + phosphate [cytoplasm] | several | 3.6.3.3, 3.6.3.46 | LLH_RS12820 or LLH_RS00635 | -
CD2t6r: cadmium transport out via antiport, reversible | Cadmium [cytoplasm] + H+ [extracellular] + potassium [extracellular] <=> Cadmium [extracellular] + H+ [cytoplasm] + potassium [cytoplasm] | several | - | LLH_RS04330 | -
Kt1r: potassium transport via uniport reversible (facilitated diffusion) | potassium [extracellular] <=> potassium [cytoplasm] | several | - | - | -
ZN2t4: Zinc transport out via antiport | H+ [extracellular] + potassium [extracellular] + Zinc [cytoplasm] <=> H+ [cytoplasm] + potassium [cytoplasm] + Zinc [extracellular] | several | - | LLH_RS04330 | -
ZNabc: zinc transport via ABC system | ATP [cytoplasm] + H2O [cytoplasm] + Zinc [extracellular] => ADP [cytoplasm] + H+ [cytoplasm] + phosphate [cytoplasm] + Zinc [cytoplasm] | several | 3.6.3.5 | LLH_RS11725 and LLH_RS11730 and LLH_RS11720 | -
CELBpts: cellobiose transport via PEPPyr PTS | cellobiose [extracellular] + Phosphoenolpyruvate [cytoplasm] => 6-Phospho-beta-D-glucosyl-(1,4)-D-glucose [cytoplasm] + Pyruvate [cytoplasm] | several | - | (LLH_RS02385 and (LLH_RS02395 or LLH_RS01110)) or LLH_RS02380 | -
CGLYabc: L-cysteinylglycine transport via ABC system | ATP [cytoplasm] + L-cysteinylglycine [extracellular] + H2O [cytoplasm] => ADP [cytoplasm] + L-cysteinylglycine [cytoplasm] + H+ [cytoplasm] + phosphate [cytoplasm] | several | - | LLH_RS13315 or LLH_RS02015 or LLH_RS02810 or LLH_RS02005 or LLH_RS13305 or LLH_RS02820 or LLH_RS02010 or LLH_RS01990 or LLH_RS09805 or LLH_RS01995 or LLH_RS02825 or LLH_RS13300 | -
CO2t: CO2 Transporter via Diffusion | CO2 [extracellular] <=> CO2 [cytoplasm] | several | - | - | -
COBALTt5: cobalt transport in/out via permease (no H+) | Co2+ [cytoplasm] <=> Co2+ [extracellular] | several | - | LLH_RS09090 or LLH_RS07245 | -
CTBTabc: Crotono-betaine ABC transport | ATP [cytoplasm] + crotonobetaine [extracellular] + H2O [cytoplasm] => ADP [cytoplasm] + crotonobetaine [cytoplasm] + H+ [cytoplasm] + phosphate [cytoplasm] | several | - | LLH_RS05305 and LLH_RS05300 and LLH_RS05305 | -
CYSabc: L-cysteine transport via ABC system | ATP [cytoplasm] + L-cysteine [extracellular] + H2O [cytoplasm] => ADP [cytoplasm] + L-cysteine [cytoplasm] + H+ [cytoplasm] + phosphate [cytoplasm] | several | 3.6.3.21 | LLH_RS11365 or LLH_RS07545 | -
DACTt3: diacetyl transport out via proton antiport | Diacetyl [cytoplasm] + H+ [extracellular] => Diacetyl [extracellular] + H+ [cytoplasm] | several | - | - | -
DFDCYTDabc: Gemcitabine (2,2-difluorodeoxycytidine) Purine nucleoside ABC transporter | ATP [cytoplasm] + Gemcitabine [extracellular] + H2O [cytoplasm] => ADP [cytoplasm] + Gemcitabine [cytoplasm] + H+ [cytoplasm] + phosphate [cytoplasm] | several | - | - | -
DFDURIte: 2,2-Difluorodeoxyuridine export | 2,2-Difluorodeoxyuridine [cytoplasm] => 2,2-Difluorodeoxyuridine [extracellular] | several | - | - | -
DRIBabc: Deoxyribose transport via ABC system | ATP [cytoplasm] + 2-deoxy-D-ribose [extracellular] + H2O [cytoplasm] => ADP [cytoplasm] + 2-deoxy-D-ribose [cytoplasm] + H+ [cytoplasm] + phosphate [cytoplasm] | several | - | LLH_RS04130 and unknown gene and LLH_RS04135 and LLH_RS04145 | -
D_LACt2: D-Lactate Transport via Proton Symport | H+ [extracellular] + D-lactate [extracellular] <=> H+ [cytoplasm] + D-lactate [cytoplasm] | several | - | - | -
FE2abc: iron (II) transport via ABC system | ATP [cytoplasm] + Fe2+ [extracellular] + H2O [cytoplasm] => ADP [cytoplasm] + Fe2+ [cytoplasm] + H+ [cytoplasm] + phosphate [cytoplasm] | several | - | LLH_RS01170 | -
FE3abc: iron (III) transport via ABC system | ATP [cytoplasm] + Fe3+ [extracellular] + H2O [cytoplasm] => ADP [cytoplasm] + Fe3+ [cytoplasm] + H+ [cytoplasm] + phosphate [cytoplasm] | several | 3.6.3.30 | - | -
FECRMabc: Ferrichrome transport via ABC module | ATP [cytoplasm] + Ferrichrome [extracellular] + H2O [cytoplasm] => ADP [cytoplasm] + Ferrichrome [cytoplasm] + H+ [cytoplasm] + phosphate [cytoplasm] | several | - | unknown genes and LLH_RS01915 | -
FOLte: Folate secretion | Folate [cytoplasm] => Folate [extracellular] | several | - | - | -
FORt: formate transport via diffusion | Formate [extracellular] <=> Formate [cytoplasm] | several | - | - | -
FRUpts: D-fructose transport via PEP:Pyr PTS | D-Fructose [extracellular] + Phosphoenolpyruvate [cytoplasm] => D-Fructose 1-phosphate [cytoplasm] + Pyruvate [cytoplasm] | several | - | unknown genes and LLH_RS00760 and unknown genes | -
GALTpts: Galactitol transport via PEP:Pyr PTS | galactitol [extracellular] + Phosphoenolpyruvate [cytoplasm] => Galactitol 1-phosphate [cytoplasm] + Pyruvate [cytoplasm] | several | - | unknown gene and LLH_RS00760 and unknown genes | -
GALabc: D-galactose transport via ABC system | ATP [cytoplasm] + D-Galactose [extracellular] + H2O [cytoplasm] => ADP [cytoplasm] + D-Galactose [cytoplasm] + H+ [cytoplasm] + phosphate [cytoplasm] | several | 3.6.3.17 | - | -
GAMpts: D-glucosamine transport via PEP:Pyr PTS | D-Glucosamine [extracellular] + Phosphoenolpyruvate [cytoplasm] => D-Glucosamine 6-phosphate [cytoplasm] + Pyruvate [cytoplasm] | several | - | unknown gene and LLH_RS00760 | -
GBBTNabc: gbbtn[c] ABC transport | ATP [cytoplasm] + gamma-butyrobetaine [extracellular] + H2O [cytoplasm] => ADP [cytoplasm] + gamma-butyrobetaine [cytoplasm] + H+ [cytoplasm] + phosphate [cytoplasm] | several | - | LLH_RS05300 and LLH_RS05305 and LLH_RS05305 | -
GLCNt2r: D-gluconate transport via proton symport, reversible | D-gluconate [extracellular] + H+ [extracellular] <=> D-gluconate [cytoplasm] + H+ [cytoplasm] | several | - | LLH_RS12125 | -
GLCabc: D-glucose transport via ABC system | ATP [cytoplasm] + D-glucose [extracellular] + H2O [cytoplasm] => ADP [cytoplasm] + D-glucose [cytoplasm] + H+ [cytoplasm] + phosphate [cytoplasm] | several | 3.6.3.17 | LLH_RS02425 | -
GLCpts: D-glucose transport via PEP:Pyr PTS | D-glucose [extracellular] + Phosphoenolpyruvate [cytoplasm] => D-Glucose 6-phosphate [cytoplasm] + Pyruvate [cytoplasm] | several | - | unknown genes and LLH_RS00760 and unknown gene | -
GLNabc: L-glutamine transport via ABC system | ATP [cytoplasm] + L-glutamine [extracellular] + H2O [cytoplasm] => ADP [cytoplasm] + L-glutamine [cytoplasm] + H+ [cytoplasm] + phosphate [cytoplasm] | several | 3.6.3.21 | LLH_RS03535 and LLH_RS03535 and LLH_RS03530 | -
GLUABUTt7: 4-aminobutyrate/glutamate antiport | 4-Aminobutanoate [cytoplasm] + L-glutamate [extracellular] <=> 4-Aminobutanoate [extracellular] + L-glutamate [cytoplasm] | several | - | LLH_RS06800 | -
GLYASNabc: Glycyl-L-asparagine transport via ABC system | ATP [cytoplasm] + Glycyl-L-asparagine [extracellular] + H2O [cytoplasm] => ADP [cytoplasm] + Glycyl-L-asparagine [cytoplasm] + H+ [cytoplasm] + phosphate [cytoplasm] | several | - | LLH_RS02015 or LLH_RS02810 or LLH_RS13315 or LLH_RS02005 or LLH_RS13305 or LLH_RS02820 or LLH_RS02010 or LLH_RS01995 or LLH_RS13300 or LLH_RS02825 or LLH_RS01990 or LLH_RS09805 | -
GLYASPabc: Glycyl-L-aspartate transport via ABC system | ATP [cytoplasm] + Glycyl-L-aspartate [extracellular] + H2O [cytoplasm] => ADP [cytoplasm] + Glycyl-L-aspartate [cytoplasm] + H+ [cytoplasm] + phosphate [cytoplasm] | several | - | LLH_RS13315 or LLH_RS02015 or LLH_RS02810 or LLH_RS13305 or LLH_RS02820 or LLH_RS02005 or LLH_RS02010 or LLH_RS13300 or LLH_RS02825 or LLH_RS01995 or LLH_RS09805 or LLH_RS01990 | -
GLYBabc: Glycine betaine transport via ABC system | ATP [cytoplasm] + glycine betaine [extracellular] + H2O [cytoplasm] => ADP [cytoplasm] + glycine betaine [cytoplasm] + H+ [cytoplasm] + phosphate [cytoplasm] | several | - | (LLH_RS05305 and LLH_RS05305 and LLH_RS05300) or LLH_RS08030 or LLH_RS08025 or LLH_RS05300 | -
GLYCYSabc: Gly-Cys ABC transporter | ATP [cytoplasm] + Gly-Cys [extracellular] + H2O [cytoplasm] => ADP [cytoplasm] + Gly-Cys [cytoplasm] + H+ [cytoplasm] + phosphate [cytoplasm] | several | - | LLH_RS02015 or LLH_RS02810 or LLH_RS13315 or LLH_RS02005 or LLH_RS13305 or LLH_RS02820 or LLH_RS02010 or LLH_RS01990 or LLH_RS09805 or LLH_RS01995 or LLH_RS02825 or LLH_RS13300 | -
GLYCt: Glycerol Transport via Channel | Glycerol [cytoplasm] <=> Glycerol [extracellular] | several | - | LLH_RS04245 or LLH_RS11350 or LLH_RS01480 | -
GLYGLNabc: Glycyl-L-glutamine transport via ABC system | ATP [cytoplasm] + Glycyl-L-glutamine [extracellular] + H2O [cytoplasm] => ADP [cytoplasm] + Glycyl-L-glutamine [cytoplasm] + H+ [cytoplasm] + phosphate [cytoplasm] | several | - | LLH_RS02810 or LLH_RS02015 or LLH_RS13315 or LLH_RS13305 or LLH_RS02820 or LLH_RS02005 or LLH_RS02010 or LLH_RS13300 or LLH_RS02825 or LLH_RS01995 or LLH_RS09805 or LLH_RS01990 | -
GLYGLUabc: Glycyl-L-glutamate transport via ABC system | ATP [cytoplasm] + Glycyl-L-glutamate [extracellular] + H2O [cytoplasm] => ADP [cytoplasm] + Glycyl-L-glutamate [cytoplasm] + H+ [cytoplasm] + phosphate [cytoplasm] | several | - | LLH_RS13315 or LLH_RS02015 or LLH_RS02810 or LLH_RS02820 or LLH_RS13305 or LLH_RS02005 or LLH_RS02010 or LLH_RS01990 or LLH_RS09805 or LLH_RS01995 or LLH_RS02825 or LLH_RS13300 | -
GLYLEUPEPT1tc: Transport of Glycylleucine by the Apical Pept1 Amino Acid Transporters | Glycylleucine [extracellular] + H+ [extracellular] => Glycylleucine [cytoplasm] + H+ [cytoplasm] | several | - | LLH_RS13315 or LLH_RS02810 or LLH_RS02015 or LLH_RS02820 or LLH_RS13305 or LLH_RS02005 or LLH_RS02010 or LLH_RS13300 or LLH_RS02825 or LLH_RS01995 or LLH_RS09805 or LLH_RS01990 | -
GLYMETabc: Glycyl-L-methionine transport via ABC system | ATP [cytoplasm] + Glycyl-L-methionine [extracellular] + H2O [cytoplasm] => ADP [cytoplasm] + Glycyl-L-methionine [cytoplasm] + H+ [cytoplasm] + phosphate [cytoplasm] | several | - | LLH_RS02015 or LLH_RS02810 or LLH_RS13315 or LLH_RS02005 or LLH_RS13305 or LLH_RS02820 or LLH_RS02010 or LLH_RS02825 or LLH_RS13300 or LLH_RS01995 or LLH_RS09805 or LLH_RS01990 | -
GLYPHEabc: Glycyl-L-phenylalanine transport via ABC system | ATP [cytoplasm] + Glycylphenylalanine [extracellular] + H2O [cytoplasm] => ADP [cytoplasm] + Glycylphenylalanine [cytoplasm] + H+ [cytoplasm] + phosphate [cytoplasm] | several | - | LLH_RS13315 or LLH_RS02810 or LLH_RS02015 or LLH_RS02820 or LLH_RS13305 or LLH_RS02005 or LLH_RS02010 or LLH_RS01995 or LLH_RS13300 or LLH_RS02825 or LLH_RS01990 or LLH_RS09805 | -
GLYPROabc: Glycyl-L-proline transport via ABC system | ATP [cytoplasm] + Glycylproline [extracellular] + H2O [cytoplasm] => ADP [cytoplasm] + Glycylproline [cytoplasm] + H+ [cytoplasm] + phosphate [cytoplasm] | several | - | LLH_RS13315 or LLH_RS02810 or LLH_RS02015 or LLH_RS02820 or LLH_RS13305 or LLH_RS02005 or LLH_RS02010 or LLH_RS01990 or LLH_RS09805 or LLH_RS01995 or LLH_RS02825 or LLH_RS13300 | -
GLYTYRabc: Glycyl-L-tyrosine transport via ABC system | ATP [cytoplasm] + Glycyl-L-tyrosine [extracellular] + H2O [cytoplasm] => ADP [cytoplasm] + Glycyl-L-tyrosine [cytoplasm] + H+ [cytoplasm] + phosphate [cytoplasm] | several | - | LLH_RS02810 or LLH_RS02015 or LLH_RS13315 or LLH_RS02820 or LLH_RS13305 or LLH_RS02005 or LLH_RS02010 or LLH_RS09805 or LLH_RS01990 or LLH_RS02825 or LLH_RS13300 or LLH_RS01995 | -
GLYt2r: Glycine Reversible Transport via Proton Symport | Glycine [extracellular] + H+ [extracellular] <=> Glycine [cytoplasm] + H+ [cytoplasm] | several | - | - | -
H2Ot: H2O Transport via Diffusion | H2O [extracellular] <=> H2O [cytoplasm] | several | - | - | -
H2St: h2s transport (diffusion) | Hydrogen sulfide [extracellular] <=> Hydrogen sulfide [cytoplasm] | several | - | - | -
HEMEti: Heme transport via ABC system | ATP [cytoplasm] + H2O [cytoplasm] + Protoheme [extracellular] => ADP [cytoplasm] + H+ [cytoplasm] + Protoheme [cytoplasm] + phosphate [cytoplasm] | several | 3.6.3.41 | - | -
HG2abc: Mercury (Hg+2) ABC transporter | ATP [cytoplasm] + H2O [cytoplasm] + Hg2+ [cytoplasm] => ADP [cytoplasm] + H+ [cytoplasm] + Hg2+ [extracellular] + phosphate [cytoplasm] | several | - | LLH_RS12820 or LLH_RS00635 | -
HISt2r: L-histidine reversible transport via proton symport | H+ [extracellular] + L-histidine [extracellular] <=> H+ [cytoplasm] + L-histidine [cytoplasm] | several | - | - | -
HYXNt: Hypoxanthine Transport | Hypoxanthine [extracellular] <=> Hypoxanthine [cytoplasm] | several | - | LLH_RS03685 | -
ILEt2r: L-isoleucine reversible transport via proton symport | H+ [extracellular] + L-isoleucine [extracellular] <=> H+ [cytoplasm] + L-isoleucine [cytoplasm] | several | - | - | -
LACpts: Lactose transport via PEP:Pyr PTS | Lactose [extracellular] + Phosphoenolpyruvate [cytoplasm] => Lactose 6-phosphate [cytoplasm] + Pyruvate [cytoplasm] | several | 2.8.3.1 | LLH_RS13185 or LLH_RS13190 or LLH_RS13185 | -
LEUt2r: L-leucine reversible transport via proton symport | H+ [extracellular] + L-leucine [extracellular] <=> H+ [cytoplasm] + L-leucine [cytoplasm] | several | - | - | -
LYSt2r: L-lysine reversible transport via proton symport | H+ [extracellular] + L-lysine [extracellular] <=> H+ [cytoplasm] + L-lysine [cytoplasm] | several | - | LLH_RS02110 or LLH_RS12175 | -
L_LACt2r: L-Lactate Reversible Transport via Proton Symport | H+ [extracellular] + L-lactate [extracellular] <=> H+ [cytoplasm] + L-lactate [cytoplasm] | several | - | - | -
MALTHXabc: maltohexaose transport via ABC system | ATP [cytoplasm] + H2O [cytoplasm] + Maltohexaose [extracellular] => ADP [cytoplasm] + H+ [cytoplasm] + Maltohexaose [cytoplasm] + phosphate [cytoplasm] | several | - | LLH_RS03885 or LLH_RS03880 or LLH_RS03890 | -
MALTTRabc: Maltotriose transport via ABC system | ATP [cytoplasm] + H2O [cytoplasm] + maltotriose [extracellular] => ADP [cytoplasm] + H+ [cytoplasm] + maltotriose [cytoplasm] + phosphate [cytoplasm] | several | 3.6.3 | unknown gene and LLH_RS03885 and LLH_RS03880 and LLH_RS03890 | -
MALTabc: maltose transport via ABC system | ATP [cytoplasm] + H2O [cytoplasm] + Maltose [extracellular] => ADP [cytoplasm] + H+ [cytoplasm] + Maltose [cytoplasm] + phosphate [cytoplasm] | several | 3.6.3.19 | LLH_RS02425 or (LLH_RS03885 and LLH_RS03880 and LLH_RS03890) | -
MALTpts: maltose transport via PEP:Pyr PTS | Maltose [extracellular] + Phosphoenolpyruvate [cytoplasm] => Maltose 6-phosphate [cytoplasm] + Pyruvate [cytoplasm] | several | - | LLH_RS00760 and unknown genes | -
MANabc: mannose transport via ABC transporter | ATP [cytoplasm] + H2O [cytoplasm] + D-Mannose [extracellular] => ADP [cytoplasm] + H+ [cytoplasm] + D-Mannose [cytoplasm] + phosphate [cytoplasm] | several | - | - | -
MANpts: D-mannose transport via PEP:Pyr PTS | D-Mannose [extracellular] + Phosphoenolpyruvate [cytoplasm] => D-Mannose 6-phosphate [cytoplasm] + Pyruvate [cytoplasm] | several | - | LLH_RS03825 or (LLH_RS03830 and unknown gene and LLH_RS03835 and LLH_RS00760 and LLH_RS03835) | -
METALAabc: L-methionyl-L-alanine transport via ABC system | ATP [cytoplasm] + H2O [cytoplasm] + L-methionyl-L-alanine [extracellular] => ADP [cytoplasm] + H+ [cytoplasm] + L-methionyl-L-alanine [cytoplasm] + phosphate [cytoplasm] | several | - | LLH_RS02810 or LLH_RS02015 or LLH_RS13315 or LLH_RS02005 or LLH_RS02820 or LLH_RS13305 or LLH_RS02010 or LLH_RS01995 or LLH_RS13300 or LLH_RS02825 or LLH_RS01990 or LLH_RS09805 | -
METDabc: D-methionine transport via ABC system | ATP [cytoplasm] + H2O [cytoplasm] + D-Methionine [extracellular] => ADP [cytoplasm] + H+ [cytoplasm] + D-Methionine [cytoplasm] + phosphate [cytoplasm] | several | - | LLH_RS01880 and unknown gene and (LLH_RS01860 or LLH_RS01870 or LLH_RS01850 or LLH_RS01855) | -
METSOX1abc: L-methionine S-oxide transport via ABC system | ATP [cytoplasm] + H2O [cytoplasm] + L-Methionine Sulfoxide [extracellular] => ADP [cytoplasm] + H+ [cytoplasm] + L-Methionine Sulfoxide [cytoplasm] + phosphate [cytoplasm] | several | - | (LLH_RS01860 or LLH_RS01855 or LLH_RS01870 or LLH_RS01850) and unknown gene and LLH_RS01880 | -
METSOX2abc: L-methionine R-oxide transport via ABC system | ATP [cytoplasm] + H2O [cytoplasm] + L-methionine-R-sulfoxide [extracellular] => ADP [cytoplasm] + H+ [cytoplasm] + L-methionine-R-sulfoxide [cytoplasm] + phosphate [cytoplasm] | several | - | (LLH_RS01860 or LLH_RS01870 or LLH_RS01850 or LLH_RS01855) and unknown gene and LLH_RS01880 | -
METabc: L-methionine transport via ABC system | ATP [cytoplasm] + H2O [cytoplasm] + L-methionine [extracellular] => ADP [cytoplasm] + H+ [cytoplasm] + L-methionine [cytoplasm] + phosphate [cytoplasm] | several | - | LLH_RS01880 and (LLH_RS01855 or LLH_RS01870 or LLH_RS01850 or LLH_RS01860) and unknown gene | -
MK8t: Menaquinone Secretion/ Uptake (Menaquinone 8) | Menaquinone 8 [cytoplasm] <=> Menaquinone 8 [extracellular] | several | - | - | -
MNLpts: mannitol transport via PEP:Pyr PTS | D-Mannitol [extracellular] + Phosphoenolpyruvate [cytoplasm] => D-Mannitol 1-phosphate [cytoplasm] + Pyruvate [cytoplasm] | several | - | unknown genes and LLH_RS00145 and LLH_RS00760 | -
MNabc: manganese transport via ABC system | ATP [cytoplasm] + H2O [cytoplasm] + Mn2+ [extracellular] => ADP [cytoplasm] + H+ [cytoplasm] + Mn2+ [cytoplasm] + phosphate [cytoplasm] | several | 3.6.3.35 | LLH_RS06875 and LLH_RS06855 and unknown genes | -
MNt2: manganese transport in via proton symport | H+ [extracellular] + Mn2+ [extracellular] => H+ [cytoplasm] + Mn2+ [cytoplasm] | several | - | LLH_RS13140 | -
MQN7te: Menaquinone 7 secretion | Menaquinone 7 [cytoplasm] => Menaquinone 7 [extracellular] | several | - | - | -
MTHFTe: Transport of Thf, Extracellular | 5-Methyltetrahydrofolate [cytoplasm] => 5-Methyltetrahydrofolate [extracellular] | several | - | - | -
NACt2r: Nicotinic acid transport by proton symport reversible | H+ [cytoplasm] + Nicotinate [cytoplasm] <=> H+ [extracellular] + Nicotinate [extracellular] | several | - | - | -
NAt3_1: Sodium Proton Antiporter (H:Na Is 1:1) | H+ [extracellular] + Sodium [cytoplasm] <=> H+ [cytoplasm] + Sodium [extracellular] | several | - | LLH_RS10560 or LLH_RS02200 or (unknown gene and (LLH_RS10560 or LLH_RS02200)) | -
NH4tb: Transport of Ammonium ion | Ammonium [extracellular] <=> Ammonium [cytoplasm] | several | 3.2.1.18 | - | -
NMNP: NMN permease | NMN [extracellular] => NMN [cytoplasm] | several | - | LLH_RS08080 or LLH_RS07830 | -
NO2t2r: nitrite transport in via proton symport, reversible | H+ [extracellular] + Nitrite [extracellular] <=> H+ [cytoplasm] + Nitrite [cytoplasm] | several | - | LLH_RS07325 | -
O2t5i: O2 transport in via diffusion | O2 [extracellular] => O2 [cytoplasm] | several | - | - | -
PBt: Lead (Pb+2) ABC transporter | ATP [cytoplasm] + H2O [cytoplasm] + Lead [cytoplasm] => ADP [cytoplasm] + H+ [cytoplasm] + Lead [extracellular] + phosphate [cytoplasm] | several | - | LLH_RS12820 or LLH_RS00635 | -
PIabc: phosphate transport via ABC system | ATP [cytoplasm] + H2O [cytoplasm] + phosphate [extracellular] => ADP [cytoplasm] + H+ [cytoplasm] + 2 phosphate [cytoplasm] | several | 3.6.3.27 | LLH_RS03760 and LLH_RS03755 and (LLH_RS03770 or LLH_RS03765) and (LLH_RS03745 or LLH_RS03750) | -
PNTOabc: Pantothenate transport via ECF transporter | ATP [cytoplasm] + H2O [cytoplasm] + (R)-Pantothenate [extracellular] => ADP [cytoplasm] + H+ [cytoplasm] + phosphate [cytoplasm] + (R)-Pantothenate [cytoplasm] | several | - | - | -
PROabc: L-proline transport via ABC system | ATP [cytoplasm] + H2O [cytoplasm] + L-proline [extracellular] => ADP [cytoplasm] + H+ [cytoplasm] + phosphate [cytoplasm] + L-proline [cytoplasm] | several | - | LLH_RS08030 or LLH_RS08025 | -
PTRCabc: Putrescine-ABC transport | ATP [cytoplasm] + H2O [cytoplasm] + Putrescine [extracellular] => ADP [cytoplasm] + H+ [cytoplasm] + phosphate [cytoplasm] + Putrescine [cytoplasm] | several | 3.6.3.31 | unknown gene and LLH_RS06175 and LLH_RS06165 and LLH_RS06170 and unknown genes and LLH_RS06160 | -
PYDAMabc: Pyridoxamine transport via ECF transporter | ATP [cytoplasm] + H2O [cytoplasm] + Pyridoxamine [extracellular] => ADP [cytoplasm] + H+ [cytoplasm] + phosphate [cytoplasm] + Pyridoxamine [cytoplasm] | several | - | - | -
PYDXNabc: Pyridoxine transport via ECF transporter | ATP [cytoplasm] + H2O [cytoplasm] + Pyridoxine [extracellular] => ADP [cytoplasm] + H+ [cytoplasm] + phosphate [cytoplasm] + Pyridoxine [cytoplasm] | several | - | - | -
PYDXabc: Pyridoxal transport via ECF transporter | ATP [cytoplasm] + H2O [cytoplasm] + Pyridoxal [extracellular] => ADP [cytoplasm] + H+ [cytoplasm] + phosphate [cytoplasm] + Pyridoxal [cytoplasm] | several | - | - | -
Q8abc: Ubiquinone-8 uptake via ABC transporter | ATP [cytoplasm] + H2O [cytoplasm] + Ubiquinone-8 [extracellular] => ADP [cytoplasm] + H+ [cytoplasm] + phosphate [cytoplasm] + Ubiquinone-8 [cytoplasm] | several | - | - | -
RIBFLVt2r: riboflavin transport in via proton symport reversible | H+ [extracellular] + Riboflavin [extracellular] <=> H+ [cytoplasm] + Riboflavin [cytoplasm] | several | - | LLH_RS06715 | -
SALCpts: salicin transport via PEP:Pyr PTS | Phosphoenolpyruvate [cytoplasm] + Salicin [extracellular] => Pyruvate [cytoplasm] + Salicin 6-phosphate [cytoplasm] | several | - | LLH_RS05285 and unknown gene and LLH_RS05285 and LLH_RS05285 and LLH_RS00760 | -
SBTpts: D sorbitol transport via PEPPyr PTS | Phosphoenolpyruvate [cytoplasm] + D-glucitol [extracellular] => Pyruvate [cytoplasm] + D-Sorbitol 6-phosphate [cytoplasm] | several | - | unknown genes and LLH_RS00760 and unknown genes | -
SERt2r: L-serine reversible transport via proton symport | H+ [extracellular] + L-serine [extracellular] <=> H+ [cytoplasm] + L-serine [cytoplasm] | several | - | - | -
SO4t2: sulfate transport in via proton symport | H+ [extracellular] + sulfate [extracellular] <=> H+ [cytoplasm] + sulfate [cytoplasm] | several | - | LLH_RS00215 | -
SPMDabc: spermidine transport via ABC system | ATP [cytoplasm] + H2O [cytoplasm] + Spermidine [extracellular] => ADP [cytoplasm] + H+ [cytoplasm] + phosphate [cytoplasm] + Spermidine [cytoplasm] | several | 3.6.3.31 | unknown gene and LLH_RS06165 and LLH_RS06175 and LLH_RS06170 and unknown genes and LLH_RS06160 | -
SUCCt2r: succinate transport via proton symport | H+ [extracellular] + Succinate [extracellular] <=> H+ [cytoplasm] + Succinate [cytoplasm] | several | - | - | -
SUCpts: sucrose transport via PEP:Pyr PTS | Phosphoenolpyruvate [cytoplasm] + Sucrose [extracellular] => Pyruvate [cytoplasm] + Sucrose 6-phosphate [cytoplasm] | several | 2.7.1.69 | LLH_RS00760 and unknown genes | -
THFte: Tetrahydrofolate secretion | 5,6,7,8-Tetrahydrofolate [cytoplasm] => 5,6,7,8-Tetrahydrofolate [extracellular] | several | - | - | -
THMabc: thiamine transport via ABC system | ATP [cytoplasm] + H2O [cytoplasm] + Thiamin [extracellular] => ADP [cytoplasm] + H+ [cytoplasm] + phosphate [cytoplasm] + Thiamin [cytoplasm] | several | - | - | -
THRt2r: L-threonine reversible transport via proton symport | H+ [extracellular] + L-threonine [extracellular] <=> H+ [cytoplasm] + L-threonine [cytoplasm] | several | - | - | -
TREpts: trehalose transport via PEP:Pyr PTS | Phosphoenolpyruvate [cytoplasm] + Trehalose [extracellular] => Pyruvate [cytoplasm] + alpha,alpha-Trehalose 6-phosphate [cytoplasm] | several | 2.7.1.69 | LLH_RS00760 and unknown genes | -
URAt2: uracil transport in via proton symport | H+ [extracellular] + uracil [extracellular] => H+ [cytoplasm] + uracil [cytoplasm] | several | - | LLH_RS04350 | -
VALabc: L-valine transport via ABC system | ATP [cytoplasm] + H2O [cytoplasm] + L-valine [extracellular] => ADP [cytoplasm] + H+ [cytoplasm] + phosphate [cytoplasm] + L-valine [cytoplasm] | several | - | - | -
XANt2: xanthine transport in via proton symport | H+ [extracellular] + Xanthine [extracellular] => H+ [cytoplasm] + Xanthine [cytoplasm] | several | - | LLH_RS06070 | -
XYLOTTRabc: Xylotetraose transport via ABC system | ATP [cytoplasm] + H2O [cytoplasm] + Xylooligosaccharide, xylotetraose [extracellular] => ADP [cytoplasm] + H+ [cytoplasm] + phosphate [cytoplasm] + Xylooligosaccharide, xylotetraose [cytoplasm] | several | - | - | -
XYLt: D-Xylose Reversible Transport | aldehydo-D-xylose [extracellular] <=> aldehydo-D-xylose [cytoplasm] | several | - | LLH_RS04895 | -
r2137: Major Facilitator(MFS) TCDB:2.A.1.14.6 | Chloride [extracellular] <=> Chloride [cytoplasm] | several | - | - | -
t7ACZP: 7-Aminoclonazepam transport, reversible, hypothetical reaction | 7-Aminoclonazepam [extracellular] <=> 7-Aminoclonazepam [cytoplasm] | several | - | - | -
tANZP: 7-Amino Nitrozepam transport, reversible, hypothetical reaction | 7-Amino Nitrozepam [extracellular] <=> 7-Amino Nitrozepam [cytoplasm] | several | - | - | -
tCAP: Chloramphenicol transport, reversible, hypothetical reaction | Chloramphenicol [extracellular] <=> Chloramphenicol [cytoplasm] | several | - | - | -
tCZP: Clonazepam transport, reversible, hypothetical reaction | Clonazepam [extracellular] <=> Clonazepam [cytoplasm] | several | - | - | -
tNCAP: Nitrosochloramphenicol transport, reversible, hypothetical reaction | Nitrosochloramphenicol [extracellular] <=> Nitrosochloramphenicol [cytoplasm] | several | - | - | -
tNZP: Nitrazepam transport, reversible, hypothetical reaction | Nitrazepam, Benzalin, Neozepam [extracellular] <=> Nitrazepam, Benzalin, Neozepam [cytoplasm] | several | - | - | -
Cuabc: Copper transport via ABC system | ATP [cytoplasm] + Cu2+ [extracellular] + H2O [cytoplasm] => ADP [cytoplasm] + Cu2+ [cytoplasm] + H+ [cytoplasm] + phosphate [cytoplasm] | several | 3.6.3.4 | LLH_RS00635 or LLH_RS08140 or LLH_RS12820 | -
Cut1: Copper export via ATPase | ATP [cytoplasm] + Cu2+ [cytoplasm] + H2O [cytoplasm] => ADP [cytoplasm] + Cu2+ [extracellular] + H+ [cytoplasm] + phosphate [cytoplasm] | several | 3.6.3, 3.6.3.4 | LLH_RS12820 or LLH_RS08140 or LLH_RS00635 | -
MG2abc: magnesium transport via ABC system | ATP [cytoplasm] + H2O [cytoplasm] + magnesium [extracellular] => ADP [cytoplasm] + H+ [cytoplasm] + magnesium [cytoplasm] + phosphate [cytoplasm] | several | 3.6.3.2 | - | -
MGt5: magnesium transport in/out via permease (no H+) | magnesium [cytoplasm] <=> magnesium [extracellular] | several | - | LLH_RS09090 or LLH_RS07245 | -
RIBABCte: D-ribose transport out via ABC system | ATP [cytoplasm] + H2O [cytoplasm] + D-ribose [cytoplasm] => ADP [cytoplasm] + H+ [cytoplasm] + phosphate [cytoplasm] + D-ribose [extracellular] | several | - | LLH_RS04130 and unknown gene and LLH_RS04135 and LLH_RS04145 | -
RIBabc: D-ribose transport via ABC system | ATP [cytoplasm] + H2O [cytoplasm] + D-ribose [extracellular] => ADP [cytoplasm] + H+ [cytoplasm] + phosphate [cytoplasm] + D-ribose [cytoplasm] | several | 3.6.3.17 | LLH_RS04145 and LLH_RS04135 and unknown gene and LLH_RS04130 | -